Ecoli.tcds.top3.gramNegN.cim8.manual (NoraBeier/cAAMsGEMs_of_SIHUMIx): Transport, Outer Membrane Porin (part 2 of 3)
Organism: an organism or community that the file does not name
274 reactions and 10 genes.
The model file names no subsystems; reactions are grouped by the subsystem or pathway that their identifiers have in BiGG, VMH, KEGG or MetaCyc, so a group may be only a fragment of its pathway.

92. D-lactate transport via diffusion (extracellular to periplasm) (D_LACtex)
   D-Lactate [extracellular space] ⇌ D-Lactate [periplasm]
   Genes: lcl_U00096_3_prot_540 or lcl_U00096_3_prot_AAC73345_1_235 or lcl_U00096_3_prot_AAC74015_1_904 or lcl_U00096_3_prot_AAC74459_1_1362 or lcl_U00096_3_prot_AAC75275_1_2191 or lcl_U00096_3_prot_AYC08210_1_1455

93. Ethanolamine transport via diffusion (extracellular) (ETHAtex)
   Ethanolamine [extracellular space] ⇌ Ethanolamine [periplasm]
   Genes: lcl_U00096_3_prot_540 or lcl_U00096_3_prot_AAC73345_1_235 or lcl_U00096_3_prot_AAC74015_1_904 or lcl_U00096_3_prot_AAC74459_1_1362 or lcl_U00096_3_prot_AAC75275_1_2191 or lcl_U00096_3_prot_AYC08210_1_1455

94. Ethanesulfonate transport via diffusion (extracellular to periplasm) (ETHSO3tex)
   Ethanesulfonate [extracellular space] ⇌ Ethanesulfonate [periplasm]
   Genes: lcl_U00096_3_prot_540 or lcl_U00096_3_prot_AAC73345_1_235 or lcl_U00096_3_prot_AAC74015_1_904 or lcl_U00096_3_prot_AAC74459_1_1362 or lcl_U00096_3_prot_AAC75275_1_2191 or lcl_U00096_3_prot_AYC08210_1_1455

95. Ethanol transport via diffusion (extracellular to periplasm) (ETOHtex)
   Ethanol [extracellular space] ⇌ Ethanol [periplasm]
   Genes: lcl_U00096_3_prot_540 or lcl_U00096_3_prot_AAC73345_1_235 or lcl_U00096_3_prot_AAC74015_1_904 or lcl_U00096_3_prot_AAC74459_1_1362 or lcl_U00096_3_prot_AAC75275_1_2191 or lcl_U00096_3_prot_AYC08210_1_1455

96. Fructose 6-phosphate transport via diffusion (extracellular to periplasm) (F6Ptex)
   D-Fructose 6-phosphate [extracellular space] ⇌ D-Fructose 6-phosphate [periplasm]
   Genes: lcl_U00096_3_prot_540 or lcl_U00096_3_prot_AAC73345_1_235 or lcl_U00096_3_prot_AAC74015_1_904 or lcl_U00096_3_prot_AAC74459_1_1362 or lcl_U00096_3_prot_AAC75275_1_2191 or lcl_U00096_3_prot_AYC08210_1_1455

97. Formaldehyde transport via diffusion (extracellular to periplasm) (FALDtex)
   Formaldehyde [extracellular space] ⇌ Formaldehyde [periplasm]
   Genes: lcl_U00096_3_prot_540 or lcl_U00096_3_prot_AAC73345_1_235 or lcl_U00096_3_prot_AAC74015_1_904 or lcl_U00096_3_prot_AAC74459_1_1362 or lcl_U00096_3_prot_AAC75275_1_2191 or lcl_U00096_3_prot_AYC08210_1_1455

98. Iron (II) transport via diffusion (extracellular to periplasm) (FE2tex)
   Fe2+ [extracellular space] ⇌ Fe2+ [periplasm]
   Genes: lcl_U00096_3_prot_540 or lcl_U00096_3_prot_AAC73345_1_235 or lcl_U00096_3_prot_AAC74015_1_904 or lcl_U00096_3_prot_AAC74459_1_1362 or lcl_U00096_3_prot_AAC75275_1_2191 or lcl_U00096_3_prot_AYC08210_1_1455

99. Iron (III) transport via diffusion (extracellular to periplasm) (FE3tex)
   Iron (Fe3+) [extracellular space] ⇌ Iron (Fe3+) [periplasm]
   Genes: lcl_U00096_3_prot_540 or lcl_U00096_3_prot_AAC73345_1_235 or lcl_U00096_3_prot_AAC74015_1_904 or lcl_U00096_3_prot_AAC74459_1_1362 or lcl_U00096_3_prot_AAC75275_1_2191 or lcl_U00096_3_prot_AYC08210_1_1455

100. Formate transport via diffusion (extracellular to periplasm) (FORtex)
   Formate [extracellular space] ⇌ Formate [periplasm]
   Genes: lcl_U00096_3_prot_540 or lcl_U00096_3_prot_AAC73345_1_235 or lcl_U00096_3_prot_AAC74015_1_904 or lcl_U00096_3_prot_AAC74459_1_1362 or lcl_U00096_3_prot_AAC75275_1_2191 or lcl_U00096_3_prot_AYC08210_1_1455

101. Fructoselysine transporter via diffusion (extracellular) (FRULYStex)
   Fructoselysine [extracellular space] ⇌ Fructoselysine [periplasm]
   Genes: lcl_U00096_3_prot_540 or lcl_U00096_3_prot_AAC73345_1_235 or lcl_U00096_3_prot_AAC74015_1_904 or lcl_U00096_3_prot_AAC74459_1_1362 or lcl_U00096_3_prot_AAC75275_1_2191 or lcl_U00096_3_prot_AYC08210_1_1455

102. D-fructuronate transport via diffusion (extracellular) (FRUURtex)
   D-Fructuronate [extracellular space] ⇌ D-Fructuronate [periplasm]
   Genes: lcl_U00096_3_prot_540 or lcl_U00096_3_prot_AAC73345_1_235 or lcl_U00096_3_prot_AAC74015_1_904 or lcl_U00096_3_prot_AAC74459_1_1362 or lcl_U00096_3_prot_AAC75275_1_2191 or lcl_U00096_3_prot_AYC08210_1_1455

103. D-fructose transport via diffusion (extracellular to periplasm) (FRUtex)
   D-Fructose [extracellular space] ⇌ D-Fructose [periplasm]
   Genes: lcl_U00096_3_prot_540 or lcl_U00096_3_prot_AAC73345_1_235 or lcl_U00096_3_prot_AAC74015_1_904 or lcl_U00096_3_prot_AAC74459_1_1362 or lcl_U00096_3_prot_AAC75275_1_2191 or lcl_U00096_3_prot_AYC08210_1_1455

104. L-fucose transport via diffusion (extracellular to periplasm) (FUCtex)
   L-Fucose [extracellular space] ⇌ L-Fucose [periplasm]
   Genes: lcl_U00096_3_prot_540 or lcl_U00096_3_prot_AAC73345_1_235 or lcl_U00096_3_prot_AAC74015_1_904 or lcl_U00096_3_prot_AAC74459_1_1362 or lcl_U00096_3_prot_AAC75275_1_2191 or lcl_U00096_3_prot_AYC08210_1_1455

105. Fumarate transport via diffusion (extracellular to periplasm) (FUMtex)
   Fumarate [extracellular space] ⇌ Fumarate [periplasm]
   Genes: lcl_U00096_3_prot_540 or lcl_U00096_3_prot_AAC73345_1_235 or lcl_U00096_3_prot_AAC74015_1_904 or lcl_U00096_3_prot_AAC74459_1_1362 or lcl_U00096_3_prot_AAC75275_1_2191 or lcl_U00096_3_prot_AYC08210_1_1455

106. Fusidic acid transport via diffusion (extracellular to periplasm) (FUSAtex)
   Fusidic acid [extracellular space] ⇌ Fusidic acid [periplasm]
   Genes: lcl_U00096_3_prot_540 or lcl_U00096_3_prot_AAC73345_1_235 or lcl_U00096_3_prot_AAC74015_1_904 or lcl_U00096_3_prot_AAC74459_1_1362 or lcl_U00096_3_prot_AAC75275_1_2191 or lcl_U00096_3_prot_AYC08210_1_1455

107. D-glucose 1-phosphate transport via diffusion (G1Ptex)
   D-Glucose 1-phosphate [extracellular space] ⇌ D-Glucose 1-phosphate [periplasm]
   Genes: lcl_U00096_3_prot_540 or lcl_U00096_3_prot_AAC73345_1_235 or lcl_U00096_3_prot_AAC74015_1_904 or lcl_U00096_3_prot_AAC74459_1_1362 or lcl_U00096_3_prot_AAC75275_1_2191 or lcl_U00096_3_prot_AYC08210_1_1455

108. Glycero-3-phosphocholine transport via diffusion (extracellular to periplasm) (G3PCtex)
   Sn-Glycero-3-phosphocholine [extracellular space] ⇌ Sn-Glycero-3-phosphocholine [periplasm]
   Genes: lcl_U00096_3_prot_540 or lcl_U00096_3_prot_AAC73345_1_235 or lcl_U00096_3_prot_AAC74015_1_904 or lcl_U00096_3_prot_AAC74459_1_1362 or lcl_U00096_3_prot_AAC75275_1_2191 or lcl_U00096_3_prot_AYC08210_1_1455

109. Glycero-3-phosphoethanolamine transport via diffusion (extracellular to periplasm) (G3PEtex)
   Sn-Glycero-3-phosphoethanolamine [extracellular space] ⇌ Sn-Glycero-3-phosphoethanolamine [periplasm]
   Genes: lcl_U00096_3_prot_540 or lcl_U00096_3_prot_AAC73345_1_235 or lcl_U00096_3_prot_AAC74015_1_904 or lcl_U00096_3_prot_AAC74459_1_1362 or lcl_U00096_3_prot_AAC75275_1_2191 or lcl_U00096_3_prot_AYC08210_1_1455

110. Glycerophoglycerol transport via diffusion (extracellular to periplasm) (G3PGtex)
   Glycerophosphoglycerol [extracellular space] ⇌ Glycerophosphoglycerol [periplasm]
   Genes: lcl_U00096_3_prot_540 or lcl_U00096_3_prot_AAC73345_1_235 or lcl_U00096_3_prot_AAC74015_1_904 or lcl_U00096_3_prot_AAC74459_1_1362 or lcl_U00096_3_prot_AAC75275_1_2191 or lcl_U00096_3_prot_AYC08210_1_1455

111. Glycero-3-phospho-1-inositol transport via diffusion (extracellular to periplasm) (G3PItex)
   Sn-Glycero-3-phospho-1-inositol [extracellular space] ⇌ Sn-Glycero-3-phospho-1-inositol [periplasm]
   Genes: lcl_U00096_3_prot_540 or lcl_U00096_3_prot_AAC73345_1_235 or lcl_U00096_3_prot_AAC74015_1_904 or lcl_U00096_3_prot_AAC74459_1_1362 or lcl_U00096_3_prot_AAC75275_1_2191 or lcl_U00096_3_prot_AYC08210_1_1455

112. Glycerophosphserine transport via diffusion (extracellular to periplasm) (G3PStex)
   Glycerophosphoserine [extracellular space] ⇌ Glycerophosphoserine [periplasm]
   Genes: lcl_U00096_3_prot_540 or lcl_U00096_3_prot_AAC73345_1_235 or lcl_U00096_3_prot_AAC74015_1_904 or lcl_U00096_3_prot_AAC74459_1_1362 or lcl_U00096_3_prot_AAC75275_1_2191 or lcl_U00096_3_prot_AYC08210_1_1455

113. Glucose 6-phosphate transport via diffusion (extracellular to periplasm) (G6Ptex)
   D-Glucose 6-phosphate [extracellular space] ⇌ D-Glucose 6-phosphate [periplasm]
   Genes: lcl_U00096_3_prot_540 or lcl_U00096_3_prot_AAC73345_1_235 or lcl_U00096_3_prot_AAC74015_1_904 or lcl_U00096_3_prot_AAC74459_1_1362 or lcl_U00096_3_prot_AAC75275_1_2191 or lcl_U00096_3_prot_AYC08210_1_1455

114. D-galactose 1-phosphate transport via diffusion (extracellular to periplasm) (GAL1Ptex)
   Alpha-D-Galactose 1-phosphate [extracellular space] ⇌ Alpha-D-Galactose 1-phosphate [periplasm]
   Genes: lcl_U00096_3_prot_540 or lcl_U00096_3_prot_AAC73345_1_235 or lcl_U00096_3_prot_AAC74015_1_904 or lcl_U00096_3_prot_AAC74459_1_1362 or lcl_U00096_3_prot_AAC75275_1_2191 or lcl_U00096_3_prot_AYC08210_1_1455

115. D Galactosamine transport transport via diffusion extracellular to periplasm (GALAMtex)
   D Galactosamine C6H13NO5 [extracellular space] ⇌ D Galactosamine C6H13NO5 [periplasm]
   Genes: lcl_U00096_3_prot_540 or lcl_U00096_3_prot_AAC73345_1_235 or lcl_U00096_3_prot_AAC74015_1_904 or lcl_U00096_3_prot_AAC74459_1_1362

116. Beta D-galactose transport via diffusion (extracellular to periplasm) (GALBDtex)
   Beta D-Galactose [extracellular space] ⇌ Beta D-Galactose [periplasm]
   Genes: lcl_U00096_3_prot_540 or lcl_U00096_3_prot_AAC73345_1_235 or lcl_U00096_3_prot_AAC74015_1_904 or lcl_U00096_3_prot_AAC74459_1_1362 or lcl_U00096_3_prot_AAC75275_1_2191 or lcl_U00096_3_prot_AYC08210_1_1455

117. L-galactonate transport via diffusion (extracellular to periplasm) (GALCTNLtex)
   L-Galactonate [extracellular space] ⇌ L-Galactonate [periplasm]
   Genes: lcl_U00096_3_prot_540 or lcl_U00096_3_prot_AAC73345_1_235 or lcl_U00096_3_prot_AAC74015_1_904 or lcl_U00096_3_prot_AAC74459_1_1362 or lcl_U00096_3_prot_AAC75275_1_2191 or lcl_U00096_3_prot_AYC08210_1_1455

118. D-galactonate transport via diffusion (extracellular to periplasm) (GALCTNtex)
   D-Galactonate [extracellular space] ⇌ D-Galactonate [periplasm]
   Genes: lcl_U00096_3_prot_540 or lcl_U00096_3_prot_AAC73345_1_235 or lcl_U00096_3_prot_AAC74015_1_904 or lcl_U00096_3_prot_AAC74459_1_1362 or lcl_U00096_3_prot_AAC75275_1_2191 or lcl_U00096_3_prot_AYC08210_1_1455

119. D-galactarte transport via diffusion (extracellular to periplasm) (GALCTtex)
   D-Galactarate [extracellular space] ⇌ D-Galactarate [periplasm]
   Genes: lcl_U00096_3_prot_540 or lcl_U00096_3_prot_AAC73345_1_235 or lcl_U00096_3_prot_AAC74015_1_904 or lcl_U00096_3_prot_AAC74459_1_1362 or lcl_U00096_3_prot_AAC75275_1_2191 or lcl_U00096_3_prot_AYC08210_1_1455

120. Galactitol transport via diffusion (extracellular to periplasm) (GALTtex)
   Galactitol [extracellular space] ⇌ Galactitol [periplasm]
   Genes: lcl_U00096_3_prot_540 or lcl_U00096_3_prot_AAC73345_1_235 or lcl_U00096_3_prot_AAC74015_1_904 or lcl_U00096_3_prot_AAC74459_1_1362 or lcl_U00096_3_prot_AAC75275_1_2191 or lcl_U00096_3_prot_AYC08210_1_1455

121. D-galacturonate transport via diffusion (extracellular to periplasm) (GALURtex)
   D-Galacturonate [extracellular space] ⇌ D-Galacturonate [periplasm]
   Genes: lcl_U00096_3_prot_540 or lcl_U00096_3_prot_AAC73345_1_235 or lcl_U00096_3_prot_AAC74015_1_904 or lcl_U00096_3_prot_AAC74459_1_1362 or lcl_U00096_3_prot_AAC75275_1_2191 or lcl_U00096_3_prot_AYC08210_1_1455

122. D-galactose transport via diffusion (extracellular to periplasm) (GALtex)
   D-Galactose [extracellular space] ⇌ D-Galactose [periplasm]
   Genes: lcl_U00096_3_prot_540 or lcl_U00096_3_prot_AAC73345_1_235 or lcl_U00096_3_prot_AAC74015_1_904 or lcl_U00096_3_prot_AAC74459_1_1362 or lcl_U00096_3_prot_AAC75275_1_2191 or lcl_U00096_3_prot_AYC08210_1_1455

123. D-glucosamine 6-phosphate transport via diffusion (extracellular to periplasm) (GAMAN6Ptex)
   D-Glucosamine 6-phosphate [extracellular space] ⇌ D-Glucosamine 6-phosphate [periplasm]
   Genes: lcl_U00096_3_prot_540 or lcl_U00096_3_prot_AAC73345_1_235 or lcl_U00096_3_prot_AAC74015_1_904 or lcl_U00096_3_prot_AAC74459_1_1362 or lcl_U00096_3_prot_AAC75275_1_2191 or lcl_U00096_3_prot_AYC08210_1_1455

124. D-glucosamine transport via diffusion (extracellular to periplasm) (GAMtex)
   D-Glucosamine [extracellular space] ⇌ D-Glucosamine [periplasm]
   Genes: lcl_U00096_3_prot_540 or lcl_U00096_3_prot_AAC73345_1_235 or lcl_U00096_3_prot_AAC74015_1_904 or lcl_U00096_3_prot_AAC74459_1_1362 or lcl_U00096_3_prot_AAC75275_1_2191 or lcl_U00096_3_prot_AYC08210_1_1455

125. Gamma-butyrobetaine transport via diffusion (extracellular to periplasm) (GBBTNtex)
   Gamma-butyrobetaine [extracellular space] ⇌ Gamma-butyrobetaine [periplasm]
   Genes: lcl_U00096_3_prot_540 or lcl_U00096_3_prot_AAC73345_1_235 or lcl_U00096_3_prot_AAC74015_1_904 or lcl_U00096_3_prot_AAC74459_1_1362 or lcl_U00096_3_prot_AAC75275_1_2191 or lcl_U00096_3_prot_AYC08210_1_1455

126. GDP transport via diffusion (extracellular to periplasm) (GDPtex)
   GDP [extracellular space] ⇌ GDP [periplasm]
   Genes: lcl_U00096_3_prot_540 or lcl_U00096_3_prot_AAC73345_1_235 or lcl_U00096_3_prot_AAC74015_1_904 or lcl_U00096_3_prot_AAC74459_1_1362 or lcl_U00096_3_prot_AAC75275_1_2191 or lcl_U00096_3_prot_AYC08210_1_1455

127. D-gluconate transport via diffusion (extracellular to periplasm) (GLCNtex)
   D-Gluconate [extracellular space] ⇌ D-Gluconate [periplasm]
   Genes: lcl_U00096_3_prot_540 or lcl_U00096_3_prot_AAC73345_1_235 or lcl_U00096_3_prot_AAC74015_1_904 or lcl_U00096_3_prot_AAC74459_1_1362 or lcl_U00096_3_prot_AAC75275_1_2191 or lcl_U00096_3_prot_AYC08210_1_1455

128. D-glucarate transport via diffusion (extracellular to periplasm) (GLCRtex)
   D-Glucarate [extracellular space] ⇌ D-Glucarate [periplasm]
   Genes: lcl_U00096_3_prot_540 or lcl_U00096_3_prot_AAC73345_1_235 or lcl_U00096_3_prot_AAC74015_1_904 or lcl_U00096_3_prot_AAC74459_1_1362 or lcl_U00096_3_prot_AAC75275_1_2191 or lcl_U00096_3_prot_AYC08210_1_1455

129. D-glucuronate 1-phosphate transport via diffusion (extracellular to periplasm) (GLCUR1Ptex)
   D-Glucuronate 1-phosphate [extracellular space] ⇌ D-Glucuronate 1-phosphate [periplasm]
   Genes: lcl_U00096_3_prot_540 or lcl_U00096_3_prot_AAC73345_1_235 or lcl_U00096_3_prot_AAC74015_1_904 or lcl_U00096_3_prot_AAC74459_1_1362 or lcl_U00096_3_prot_AAC75275_1_2191 or lcl_U00096_3_prot_AYC08210_1_1455

130. D-glucuronat transport via diffusion (extracellular to periplasm) (GLCURtex)
   D-Glucuronate [extracellular space] ⇌ D-Glucuronate [periplasm]
   Genes: lcl_U00096_3_prot_540 or lcl_U00096_3_prot_AAC73345_1_235 or lcl_U00096_3_prot_AAC74015_1_904 or lcl_U00096_3_prot_AAC74459_1_1362 or lcl_U00096_3_prot_AAC75275_1_2191 or lcl_U00096_3_prot_AYC08210_1_1455

131. Glucose transport via diffusion (extracellular to periplasm) (GLCtex)
   D-Glucose [extracellular space] ⇌ D-Glucose [periplasm]
   Genes: lcl_U00096_3_prot_540 or lcl_U00096_3_prot_AAC73345_1_235 or lcl_U00096_3_prot_AAC74015_1_904 or lcl_U00096_3_prot_AAC74459_1_1362

132. L-glutamine transport via diffusion (extracellular to periplasm) (GLNtex)
   L-Glutamine [extracellular space] ⇌ L-Glutamine [periplasm]
   Genes: lcl_U00096_3_prot_540 or lcl_U00096_3_prot_AAC73345_1_235 or lcl_U00096_3_prot_AAC74015_1_904 or lcl_U00096_3_prot_AAC74459_1_1362 or lcl_U00096_3_prot_AAC75275_1_2191 or lcl_U00096_3_prot_AYC08210_1_1455

133. L-glutamate transport via diffusion (extracellular to periplasm) (GLUtex)
   L-Glutamate [extracellular space] ⇌ L-Glutamate [periplasm]
   Genes: lcl_U00096_3_prot_540 or lcl_U00096_3_prot_AAC73345_1_235 or lcl_U00096_3_prot_AAC74015_1_904 or lcl_U00096_3_prot_AAC74459_1_1362 or lcl_U00096_3_prot_AAC75275_1_2191 or lcl_U00096_3_prot_AYC08210_1_1455

134. Glyceraldehyde transport via diffusion (extracellular to periplasm) (GLYALDtex)
   D-Glyceraldehyde [extracellular space] ⇌ D-Glyceraldehyde [periplasm]
   Genes: lcl_U00096_3_prot_540 or lcl_U00096_3_prot_AAC73345_1_235 or lcl_U00096_3_prot_AAC74015_1_904 or lcl_U00096_3_prot_AAC74459_1_1362 or lcl_U00096_3_prot_AAC75275_1_2191 or lcl_U00096_3_prot_AYC08210_1_1455

135. Glycine betaine transport via diffusion (extracellular to periplasm) (GLYBtex)
   Glycine betaine [extracellular space] ⇌ Glycine betaine [periplasm]
   Genes: lcl_U00096_3_prot_540 or lcl_U00096_3_prot_AAC73345_1_235 or lcl_U00096_3_prot_AAC74015_1_904 or lcl_U00096_3_prot_AAC74459_1_1362 or lcl_U00096_3_prot_AAC75275_1_2191 or lcl_U00096_3_prot_AYC08210_1_1455

136. Glycerol-2-phosphate transport via diffusion (extracellular to periplasm) (GLYC2Ptex)
   Glycerol 2-phosphate [extracellular space] ⇌ Glycerol 2-phosphate [periplasm]
   Genes: lcl_U00096_3_prot_540 or lcl_U00096_3_prot_AAC73345_1_235 or lcl_U00096_3_prot_AAC74015_1_904 or lcl_U00096_3_prot_AAC74459_1_1362 or lcl_U00096_3_prot_AAC75275_1_2191 or lcl_U00096_3_prot_AYC08210_1_1455

137. Glycerol-3-phosphate transport via diffusion (extracellular to periplasm) (GLYC3Ptex)
   Glycerol 3-phosphate [extracellular space] ⇌ Glycerol 3-phosphate [periplasm]
   Genes: lcl_U00096_3_prot_540 or lcl_U00096_3_prot_AAC73345_1_235 or lcl_U00096_3_prot_AAC74015_1_904 or lcl_U00096_3_prot_AAC74459_1_1362 or lcl_U00096_3_prot_AAC75275_1_2191 or lcl_U00096_3_prot_AYC08210_1_1455

138. D-glycerate transport via diffusion (extracellular to periplasm) (GLYCAtex)
   (R)-Glycerate [extracellular space] ⇌ (R)-Glycerate [periplasm]
   Genes: lcl_U00096_3_prot_540 or lcl_U00096_3_prot_AAC73345_1_235 or lcl_U00096_3_prot_AAC74015_1_904 or lcl_U00096_3_prot_AAC74459_1_1362 or lcl_U00096_3_prot_AAC75275_1_2191 or lcl_U00096_3_prot_AYC08210_1_1455

139. Glycolate transport via diffusion (extracellular to periplasm) (GLYCLTtex)
   Glycolate [extracellular space] ⇌ Glycolate [periplasm]
   Genes: lcl_U00096_3_prot_540 or lcl_U00096_3_prot_AAC73345_1_235 or lcl_U00096_3_prot_AAC74015_1_904 or lcl_U00096_3_prot_AAC74459_1_1362 or lcl_U00096_3_prot_AAC75275_1_2191 or lcl_U00096_3_prot_AYC08210_1_1455

140. Glycerol transport via diffusion (extracellular to periplasm) (GLYCtex)
   Glycerol [extracellular space] ⇌ Glycerol [periplasm]
   Genes: lcl_U00096_3_prot_540 or lcl_U00096_3_prot_AAC73345_1_235 or lcl_U00096_3_prot_AAC74015_1_904 or lcl_U00096_3_prot_AAC74459_1_1362 or lcl_U00096_3_prot_AAC75275_1_2191 or lcl_U00096_3_prot_AYC08210_1_1455

141. Glycine transport via diffusion (extracellular to periplasm) (GLYtex)
   Glycine [extracellular space] ⇌ Glycine [periplasm]
   Genes: lcl_U00096_3_prot_540 or lcl_U00096_3_prot_AAC73345_1_235 or lcl_U00096_3_prot_AAC74015_1_904 or lcl_U00096_3_prot_AAC74459_1_1362 or lcl_U00096_3_prot_AAC75275_1_2191 or lcl_U00096_3_prot_AYC08210_1_1455

142. GMP transport via diffusion (extracellular to periplasm) (GMPtex)
   GMP [extracellular space] ⇌ GMP [periplasm]
   Genes: lcl_U00096_3_prot_540 or lcl_U00096_3_prot_AAC73345_1_235 or lcl_U00096_3_prot_AAC74015_1_904 or lcl_U00096_3_prot_AAC74459_1_1362 or lcl_U00096_3_prot_AAC75275_1_2191 or lcl_U00096_3_prot_AYC08210_1_1455

143. Guanosine transport via diffusion (extracellular to periplasm) (GSNtex)
   Guanosine [extracellular space] ⇌ Guanosine [periplasm]
   Genes: lcl_U00096_3_prot_540 or lcl_U00096_3_prot_AAC73345_1_235 or lcl_U00096_3_prot_AAC74015_1_904 or lcl_U00096_3_prot_AAC74459_1_1362 or lcl_U00096_3_prot_AAC75275_1_2191 or lcl_U00096_3_prot_AYC08210_1_1455

144. Glutathione transport via diffusion (extracellular to periplasm) (GTHRDtex)
   Reduced glutathione [extracellular space] ⇌ Reduced glutathione [periplasm]
   Genes: lcl_U00096_3_prot_540 or lcl_U00096_3_prot_AAC73345_1_235 or lcl_U00096_3_prot_AAC74015_1_904 or lcl_U00096_3_prot_AAC74459_1_1362 or lcl_U00096_3_prot_AAC75275_1_2191 or lcl_U00096_3_prot_AYC08210_1_1455

145. GTP transport via diffusion (extracellular to periplasm) (GTPtex)
   GTP [extracellular space] ⇌ GTP [periplasm]
   Genes: lcl_U00096_3_prot_540 or lcl_U00096_3_prot_AAC73345_1_235 or lcl_U00096_3_prot_AAC74015_1_904 or lcl_U00096_3_prot_AAC74459_1_1362 or lcl_U00096_3_prot_AAC75275_1_2191 or lcl_U00096_3_prot_AYC08210_1_1455

146. Hydrogen peroxide transport via diffusion (external) (H2O2tex)
   Hydrogen peroxide [extracellular space] ⇌ Hydrogen peroxide [periplasm]
   Genes: lcl_U00096_3_prot_540 or lcl_U00096_3_prot_AAC73345_1_235 or lcl_U00096_3_prot_AAC74015_1_904 or lcl_U00096_3_prot_AAC74459_1_1362 or lcl_U00096_3_prot_AAC75275_1_2191 or lcl_U00096_3_prot_AYC08210_1_1455 (can also be spontaneous)

147. H2O transport via diffusion (extracellular to periplasm) (H2Otex)
   H2O [extracellular space] ⇌ H2O [periplasm]
   Genes: lcl_U00096_3_prot_540 or lcl_U00096_3_prot_AAC73345_1_235 or lcl_U00096_3_prot_AAC74015_1_904 or lcl_U00096_3_prot_AAC74043_1_932 or lcl_U00096_3_prot_AAC74401_1_1301 or lcl_U00096_3_prot_AAC74459_1_1362 or lcl_U00096_3_prot_AAC75275_1_2191 or lcl_U00096_3_prot_AAC76872_1_3796 or lcl_U00096_3_prot_AYC08210_1_1455 (can also be spontaneous)

148. H2s transport via diffusion (extracellular to periplasm) (H2Stex)
   Hydrogen sulfide [extracellular space] ⇌ Hydrogen sulfide [periplasm]
   Genes: lcl_U00096_3_prot_540 or lcl_U00096_3_prot_AAC73345_1_235 or lcl_U00096_3_prot_AAC74015_1_904 or lcl_U00096_3_prot_AAC74459_1_1362 or lcl_U00096_3_prot_AAC75275_1_2191 or lcl_U00096_3_prot_AYC08210_1_1455

149. Hydrogen transport via diffusion (extracellular to periplasm) (H2tex)
   Hydrogen [extracellular space] ⇌ Hydrogen [periplasm]
   Genes: lcl_U00096_3_prot_540 or lcl_U00096_3_prot_AAC73345_1_235 or lcl_U00096_3_prot_AAC74015_1_904 or lcl_U00096_3_prot_AAC74459_1_1362 or lcl_U00096_3_prot_AAC75275_1_2191 or lcl_U00096_3_prot_AYC08210_1_1455

150. 3-hydroxycinnamic acid transport via diffusion (extracellular to periplasm) (HCINNMtex)
   3-hydroxycinnamic acid [extracellular space] ⇌ 3-hydroxycinnamic acid [periplasm]
   Genes: lcl_U00096_3_prot_540 or lcl_U00096_3_prot_AAC73345_1_235 or lcl_U00096_3_prot_AAC74015_1_904 or lcl_U00096_3_prot_AAC74459_1_1362 or lcl_U00096_3_prot_AAC75275_1_2191 or lcl_U00096_3_prot_AYC08210_1_1455

151. Mercury (Hg+2) transport via diffusion (extracellular to periplasm) (HG2tex)
   Mercury charged 2 [extracellular space] ⇌ Mercury charged 2 [periplasm]
   Genes: lcl_U00096_3_prot_540 or lcl_U00096_3_prot_AAC73345_1_235 or lcl_U00096_3_prot_AAC74015_1_904 or lcl_U00096_3_prot_AAC74459_1_1362 or lcl_U00096_3_prot_AAC75275_1_2191 or lcl_U00096_3_prot_AYC08210_1_1455

152. L-histidine transport via diffusion (extracellular to periplasm) (HIStex)
   L-Histidine [extracellular space] ⇌ L-Histidine [periplasm]
   Genes: lcl_U00096_3_prot_540 or lcl_U00096_3_prot_AAC73345_1_235 or lcl_U00096_3_prot_AAC74015_1_904 or lcl_U00096_3_prot_AAC74459_1_1362 or lcl_U00096_3_prot_AAC75275_1_2191 or lcl_U00096_3_prot_AYC08210_1_1455

153. L-homoserine transport via diffusion (extracellular to periplasm) (HOMtex)
   L-Homoserine [extracellular space] ⇌ L-Homoserine [periplasm]
   Genes: lcl_U00096_3_prot_540 or lcl_U00096_3_prot_AAC73345_1_235 or lcl_U00096_3_prot_AAC74015_1_904 or lcl_U00096_3_prot_AAC74459_1_1362 or lcl_U00096_3_prot_AAC75275_1_2191 or lcl_U00096_3_prot_AYC08210_1_1455

154. 3-(3-hydroxyphenyl)propionate transport via diffusion (extracellular to periplasm) (HPPPNtex)
   3-(3-hydroxy-phenyl)propionate [extracellular space] ⇌ 3-(3-hydroxy-phenyl)propionate [periplasm]
   Genes: lcl_U00096_3_prot_540 or lcl_U00096_3_prot_AAC73345_1_235 or lcl_U00096_3_prot_AAC74015_1_904 or lcl_U00096_3_prot_AAC74459_1_1362 or lcl_U00096_3_prot_AAC75275_1_2191 or lcl_U00096_3_prot_AYC08210_1_1455

155. Hexanoate transport via diffusion (extracellular to periplasm) (HXAtex)
   Hexanoate (n-C6:0) [extracellular space] ⇌ Hexanoate (n-C6:0) [periplasm]
   Genes: lcl_U00096_3_prot_540 or lcl_U00096_3_prot_AAC73345_1_235 or lcl_U00096_3_prot_AAC74015_1_904 or lcl_U00096_3_prot_AAC74459_1_1362 or lcl_U00096_3_prot_AAC75275_1_2191 or lcl_U00096_3_prot_AYC08210_1_1455

156. Hypoxanthine transport via diffusion (extracellular to periplasm) (HYXNtex)
   Hypoxanthine [extracellular space] ⇌ Hypoxanthine [periplasm]
   Genes: lcl_U00096_3_prot_540 or lcl_U00096_3_prot_AAC73345_1_235 or lcl_U00096_3_prot_AAC74015_1_904 or lcl_U00096_3_prot_AAC74459_1_1362 or lcl_U00096_3_prot_AAC75275_1_2191 or lcl_U00096_3_prot_AYC08210_1_1455

157. Proton transport via diffusion (extracellular to periplasm) (Htex)
   H+ [extracellular space] ⇌ H+ [periplasm]
   Genes: lcl_U00096_3_prot_540 or lcl_U00096_3_prot_AAC73345_1_235 or lcl_U00096_3_prot_AAC74015_1_904 or lcl_U00096_3_prot_AAC74459_1_1362 or lcl_U00096_3_prot_AAC75275_1_2191 or lcl_U00096_3_prot_AYC08210_1_1455

158. Citrate transport via diffusion extracellular to periplasm (ICITtex)
   Isocitrate [extracellular space] ⇌ Isocitrate [periplasm]
   Genes: lcl_U00096_3_prot_540 or lcl_U00096_3_prot_AAC73345_1_235 or lcl_U00096_3_prot_AAC74459_1_1362 or lcl_U00096_3_prot_AYC08210_1_1455

159. L-idonate transport via diffusion (extracellular to periplasm) (IDONtex)
   L-Idonate [extracellular space] ⇌ L-Idonate [periplasm]
   Genes: lcl_U00096_3_prot_540 or lcl_U00096_3_prot_AAC73345_1_235 or lcl_U00096_3_prot_AAC74015_1_904 or lcl_U00096_3_prot_AAC74459_1_1362 or lcl_U00096_3_prot_AAC75275_1_2191 or lcl_U00096_3_prot_AYC08210_1_1455

160. L-isoleucine transport via diffusion (extracellular to periplasm) (ILEtex)
   L-Isoleucine [extracellular space] ⇌ L-Isoleucine [periplasm]
   Genes: lcl_U00096_3_prot_540 or lcl_U00096_3_prot_AAC73345_1_235 or lcl_U00096_3_prot_AAC74015_1_904 or lcl_U00096_3_prot_AAC74459_1_1362 or lcl_U00096_3_prot_AAC75275_1_2191 or lcl_U00096_3_prot_AYC08210_1_1455

161. IMP transport via diffusion (extracellular to periplasm) (IMPtex)
   IMP [extracellular space] ⇌ IMP [periplasm]
   Genes: lcl_U00096_3_prot_540 or lcl_U00096_3_prot_AAC73345_1_235 or lcl_U00096_3_prot_AAC74015_1_904 or lcl_U00096_3_prot_AAC74459_1_1362 or lcl_U00096_3_prot_AAC75275_1_2191 or lcl_U00096_3_prot_AYC08210_1_1455

162. Indole transport via diffusion (extracellular to periplasm) (INDOLEtex)
   Indole [extracellular space] ⇌ Indole [periplasm]
   Genes: lcl_U00096_3_prot_540 or lcl_U00096_3_prot_AAC73345_1_235 or lcl_U00096_3_prot_AAC74015_1_904 or lcl_U00096_3_prot_AAC74459_1_1362 or lcl_U00096_3_prot_AAC75275_1_2191 or lcl_U00096_3_prot_AYC08210_1_1455

163. Inositol transport via diffusion (extracellular to periplasm) (INSTtex)
   Myo-Inositol [extracellular space] ⇌ Myo-Inositol [periplasm]
   Genes: lcl_U00096_3_prot_540 or lcl_U00096_3_prot_AAC73345_1_235 or lcl_U00096_3_prot_AAC74015_1_904 or lcl_U00096_3_prot_AAC74459_1_1362 or lcl_U00096_3_prot_AAC75275_1_2191 or lcl_U00096_3_prot_AYC08210_1_1455

164. Isethionate transport via diffusion (extracellular to periplasm) (ISETACtex)
   Isethionate [extracellular space] ⇌ Isethionate [periplasm]
   Genes: lcl_U00096_3_prot_540 or lcl_U00096_3_prot_AAC73345_1_235 or lcl_U00096_3_prot_AAC74015_1_904 or lcl_U00096_3_prot_AAC74459_1_1362 or lcl_U00096_3_prot_AAC75275_1_2191 or lcl_U00096_3_prot_AYC08210_1_1455

165. Potassium transport via diffusion (extracellular to periplasm) (Ktex)
   Potassium [extracellular space] ⇌ Potassium [periplasm]
   Genes: lcl_U00096_3_prot_540 or lcl_U00096_3_prot_AAC73345_1_235 or lcl_U00096_3_prot_AAC74015_1_904 or lcl_U00096_3_prot_AAC74459_1_1362 or lcl_U00096_3_prot_AAC75275_1_2191 or lcl_U00096_3_prot_AYC08210_1_1455

166. L-alanyl-D-glutamate transport via diffusion (extracellular to periplasm) (LALADGLUtex)
   L-alanine-D-glutamate [extracellular space] ⇌ L-alanine-D-glutamate [periplasm]
   Genes: lcl_U00096_3_prot_540 or lcl_U00096_3_prot_AAC73345_1_235 or lcl_U00096_3_prot_AAC74015_1_904 or lcl_U00096_3_prot_AAC74459_1_1362 or lcl_U00096_3_prot_AAC75275_1_2191 or lcl_U00096_3_prot_AYC08210_1_1455

167. L-alanyl-L-glutamate transport via diffusion (extracellular to periplasm) (LALALGLUtex)
   L-alanine-L-glutamate [extracellular space] ⇌ L-alanine-L-glutamate [periplasm]
   Genes: lcl_U00096_3_prot_540 or lcl_U00096_3_prot_AAC73345_1_235 or lcl_U00096_3_prot_AAC74015_1_904 or lcl_U00096_3_prot_AAC74459_1_1362 or lcl_U00096_3_prot_AAC75275_1_2191 or lcl_U00096_3_prot_AYC08210_1_1455

168. Lactose transport via diffusion (extracellular to periplasm) (LCTStex)
   Lactose [extracellular space] ⇌ Lactose [periplasm]
   Genes: lcl_U00096_3_prot_540 or lcl_U00096_3_prot_AAC73345_1_235 or lcl_U00096_3_prot_AAC74015_1_904 or lcl_U00096_3_prot_AAC74459_1_1362 or lcl_U00096_3_prot_AAC75275_1_2191 or lcl_U00096_3_prot_AYC08210_1_1455

169. L-leucine transport via diffusion (extracellular to periplasm) (LEUtex)
   L-Leucine [extracellular space] ⇌ L-Leucine [periplasm]
   Genes: lcl_U00096_3_prot_540 or lcl_U00096_3_prot_AAC73345_1_235 or lcl_U00096_3_prot_AAC74015_1_904 or lcl_U00096_3_prot_AAC74459_1_1362 or lcl_U00096_3_prot_AAC75275_1_2191 or lcl_U00096_3_prot_AYC08210_1_1455

170. Lipoate transport via diffusion (extracellular to periplasm) (LIPOtex)
   Lipoate [extracellular space] ⇌ Lipoate [periplasm]
   Genes: lcl_U00096_3_prot_540 or lcl_U00096_3_prot_AAC73345_1_235 or lcl_U00096_3_prot_AAC74015_1_904 or lcl_U00096_3_prot_AAC74459_1_1362 or lcl_U00096_3_prot_AAC75275_1_2191 or lcl_U00096_3_prot_AYC08210_1_1455

171. L-lysine transport via diffusion (extracellular to periplasm) (LYStex)
   L-Lysine [extracellular space] ⇌ L-Lysine [periplasm]
   Genes: lcl_U00096_3_prot_540 or lcl_U00096_3_prot_AAC73345_1_235 or lcl_U00096_3_prot_AAC74015_1_904 or lcl_U00096_3_prot_AAC74459_1_1362 or lcl_U00096_3_prot_AAC75275_1_2191 or lcl_U00096_3_prot_AYC08210_1_1455

172. L-Lyxose transport via diffusion (extracellular to periplasm) (LYXtex)
   L-Lyxose [extracellular space] ⇌ L-Lyxose [periplasm]
   Genes: lcl_U00096_3_prot_540 or lcl_U00096_3_prot_AAC73345_1_235 or lcl_U00096_3_prot_AAC74015_1_904 or lcl_U00096_3_prot_AAC74459_1_1362 or lcl_U00096_3_prot_AAC75275_1_2191 or lcl_U00096_3_prot_AYC08210_1_1455

173. L-lactate transport via diffusion (extracellular to periplasm) (L_LACtex)
   L-Lactate [extracellular space] ⇌ L-Lactate [periplasm]
   Genes: lcl_U00096_3_prot_540 or lcl_U00096_3_prot_AAC73345_1_235 or lcl_U00096_3_prot_AAC74015_1_904 or lcl_U00096_3_prot_AAC74459_1_1362 or lcl_U00096_3_prot_AAC75275_1_2191 or lcl_U00096_3_prot_AYC08210_1_1455

174. D-Malate transport via diffusion (extracellular to periplasm) (MALDtex)
   D-Malate [extracellular space] ⇌ D-Malate [periplasm]
   Genes: lcl_U00096_3_prot_540 or lcl_U00096_3_prot_AAC73345_1_235 or lcl_U00096_3_prot_AAC74015_1_904 or lcl_U00096_3_prot_AAC74459_1_1362 or lcl_U00096_3_prot_AAC75275_1_2191 or lcl_U00096_3_prot_AYC08210_1_1455

175. Malate transport via diffusion (extracellular to periplasm) (MALtex)
   L-Malate [extracellular space] ⇌ L-Malate [periplasm]
   Genes: lcl_U00096_3_prot_540 or lcl_U00096_3_prot_AAC73345_1_235 or lcl_U00096_3_prot_AAC74015_1_904 or lcl_U00096_3_prot_AAC74459_1_1362 or lcl_U00096_3_prot_AAC75275_1_2191 or lcl_U00096_3_prot_AYC08210_1_1455

176. Mannose 6-phosphate transport via diffusion (extracellular to periplasm) (MAN6Ptex)
   D-Mannose 6-phosphate [extracellular space] ⇌ D-Mannose 6-phosphate [periplasm]
   Genes: lcl_U00096_3_prot_540 or lcl_U00096_3_prot_AAC73345_1_235 or lcl_U00096_3_prot_AAC74015_1_904 or lcl_U00096_3_prot_AAC74459_1_1362 or lcl_U00096_3_prot_AAC75275_1_2191 or lcl_U00096_3_prot_AYC08210_1_1455

177. 2-O-alpha-mannosyl-D-glycerate transport via diffusion (extracellular to periplasm) (MANGLYCtex)
   2(alpha-D-Mannosyl)-D-glycerate [extracellular space] ⇌ 2(alpha-D-Mannosyl)-D-glycerate [periplasm]
   Genes: lcl_U00096_3_prot_540 or lcl_U00096_3_prot_AAC73345_1_235 or lcl_U00096_3_prot_AAC74015_1_904 or lcl_U00096_3_prot_AAC74459_1_1362 or lcl_U00096_3_prot_AAC75275_1_2191 or lcl_U00096_3_prot_AYC08210_1_1455

178. D-mannose transport via diffusion (extracellular to periplasm) (MANtex)
   D-Mannose [extracellular space] ⇌ D-Mannose [periplasm]
   Genes: lcl_U00096_3_prot_540 or lcl_U00096_3_prot_AAC73345_1_235 or lcl_U00096_3_prot_AAC74015_1_904 or lcl_U00096_3_prot_AAC74459_1_1362 or lcl_U00096_3_prot_AAC75275_1_2191 or lcl_U00096_3_prot_AYC08210_1_1455

179. Melibiose transport via diffusion (extracellular to periplasm) (MELIBtex)
   Melibiose [extracellular space] ⇌ Melibiose [periplasm]
   Genes: lcl_U00096_3_prot_540 or lcl_U00096_3_prot_AAC73345_1_235 or lcl_U00096_3_prot_AAC74015_1_904 or lcl_U00096_3_prot_AAC74459_1_1362 or lcl_U00096_3_prot_AAC75275_1_2191 or lcl_U00096_3_prot_AYC08210_1_1455

180. Methanol transport via diffusion (extracellular to periplasm) (MEOHtex)
   Methanol [extracellular space] ⇌ Methanol [periplasm]
   Genes: lcl_U00096_3_prot_540 or lcl_U00096_3_prot_AAC73345_1_235 or lcl_U00096_3_prot_AAC74015_1_904 or lcl_U00096_3_prot_AAC74459_1_1362 or lcl_U00096_3_prot_AAC75275_1_2191 or lcl_U00096_3_prot_AYC08210_1_1455 (can also be spontaneous)

181. D-methionine transport via diffusion (extracellular to periplasm) (METDtex)
   D-Methionine [extracellular space] ⇌ D-Methionine [periplasm]
   Genes: lcl_U00096_3_prot_540 or lcl_U00096_3_prot_AAC73345_1_235 or lcl_U00096_3_prot_AAC74015_1_904 or lcl_U00096_3_prot_AAC74459_1_1362 or lcl_U00096_3_prot_AAC75275_1_2191 or lcl_U00096_3_prot_AYC08210_1_1455

182. L-methionine S-oxide diffusion (extracellular) (METSOX1tex)
   L Methionine S oxide [extracellular space] ⇌ L Methionine S oxide [periplasm]
   Genes: lcl_U00096_3_prot_540 or lcl_U00096_3_prot_AAC73345_1_235 or lcl_U00096_3_prot_AAC74015_1_904 or lcl_U00096_3_prot_AAC74459_1_1362 or lcl_U00096_3_prot_AAC75275_1_2191 or lcl_U00096_3_prot_AYC08210_1_1455